KBase model GCF_000009745.1: Purine metabolism
Organism: Vibrio vulnificus YJ016
60 reactions and 46 genes.
The model file names no subsystems; reactions are grouped by the subsystem or pathway that their identifiers have in BiGG, VMH, KEGG or MetaCyc, so a group may be only a fragment of its pathway.

- ATP + AMP + H+ <-> 2 ADP in the cytosol. ATP:AMP phosphotransferase (EC 2.7.4.3), encoded by BJE04_RS05085.
- H+ + 5'-Phosphoribosyl-4-carboxy-5-aminoimidazole -> CO2 + AIR in the cytosol. 1-(5-Phospho-D-ribosyl)-5-amino-4-imidazolecarboxylate carboxy-lyase (EC 4.1.1.21), encoded by (BJE04_RS15610 and BJE04_RS15605) or BJE04_RS15610 or BJE04_RS15605.
- ATP + 5'-Phosphoribosylformylglycinamidine <-> ADP + Phosphate + H+ + AIR in the cytosol. 2-(Formamido)-N1-(5-phosphoribosyl)acetamidine cyclo-ligase (ADP-forming) (EC 6.3.3.1), encoded by BJE04_RS11995.
- H2O + dGMP -> Phosphate + Deoxyguanosine in the cytosol. 2'-Deoxyguanosine 5'-monophosphate phosphohydrolase (EC 3.1.3.5), encoded by BJE04_RS04775 and BJE04_RS19270.
- H2O + dGTP <-> Deoxyguanosine + Triphosphate in the cytosol. dGTP triphosphohydrolase (EC 3.1.5.1), encoded by BJE04_RS05625.
- Phosphate + Deoxyguanosine <-> Guanine + deoxyribose-1-phosphate in the cytosol. Deoxyguanosine:orthophosphate ribosyltransferase (EC 2.4.2.1, 2.4.2.4), encoded by (BJE04_RS12745 and BJE04_RS17480) or BJE04_RS16725.
- Phosphate + Guanosine <-> Guanine + Ribose 1-phosphate in the cytosol. guanosine:phosphate alpha-D-ribosyltransferase (EC 2.4.2.1, 2.4.2.15), encoded by (BJE04_RS12745 and BJE04_RS17480) or BJE04_RS16725.
- PRPP + Guanine -> PPi + H+ + GMP in the cytosol. GMP:diphosphate 5-phospho-alpha-D-ribosyltransferase (EC 2.4.2.22, 2.4.2.7, 2.4.2.8), encoded by BJE04_RS13175 or BJE04_RS04345.
- NADPH + 2 H+ + GMP -> NADP + NH3 + IMP in the cytosol. inosine-5'-phosphate:NADP+ oxidoreductase (aminating) (EC 1.6.6.8, 1.7.1.7), encoded by BJE04_RS21195.
- GTP + L-Aspartate + IMP -> Phosphate + GDP + 2 H+ + Adenylosuccinate in the cytosol. IMP:L-aspartate ligase (GDP-forming) (EC 6.3.4.4), encoded by BJE04_RS14775 and BJE04_RS21450.
- Adenylosuccinate <-> AMP + Fumarate in the cytosol. N6-(1,2-dicarboxyethyl)AMP AMP-lyase (fumarate-forming) (EC 4.3.2.2), encoded by BJE04_RS06725 and BJE04_RS10715.
- SAICAR <-> H+ + Fumarate + AICAR in the cytosol. 1-(5'-Phosphoribosyl)-5-amino-4-(N-succinocarboxamide)-imidazole AMP-lyase (EC 4.3.2.2), encoded by BJE04_RS06725 and BJE04_RS10715.
- 10-Formyltetrahydrofolate + AICAR <-> Tetrahydrofolate + FAICAR in the cytosol. 10-Formyltetrahydrofolate:5'-phosphoribosyl-5-amino-4-imidazolecarboxamide formyltransferase (EC 2.1.2.3), encoded by BJE04_RS15185.
- 10-Formyltetrahydrofolate + GAR <-> H+ + Tetrahydrofolate + N-Formyl-GAR in the cytosol. 10-Formyltetrahydrofolate:5'-phosphoribosylglycinamide formyltransferase (EC 2.1.2.2), encoded by BJE04_RS12000.
- H2O + ATP + L-Glutamine + N-Formyl-GAR -> ADP + Phosphate + L-Glutamate + H+ + 5'-Phosphoribosylformylglycinamidine in the cytosol. 5'-Phosphoribosylformylglycinamide:L-glutamine amido-ligase (ADP-forming) (EC 6.3.5.3), encoded by BJE04_RS04310.
- H2O + IMP <-> FAICAR in the cytosol. IMP 1,2-hydrolase (decyclizing) (EC 2.1.2.3, 3.5.4.10), encoded by BJE04_RS15185.
- H2O + IMP -> Phosphate + Inosine in the cytosol. Inosine 5'-monophosphate phosphohydrolase (EC 3.1.3.5, 3.1.3.99), encoded by BJE04_RS04775 and BJE04_RS19270.
- Phosphate + Inosine <-> HYXN + Ribose 1-phosphate in the cytosol. inosine:phosphate alpha-D-ribosyltransferase (EC 2.4.2.1, 2.4.2.15), encoded by (BJE04_RS12745 and BJE04_RS17480) or BJE04_RS16725.
- PRPP + HYXN -> PPi + H+ + IMP in the cytosol. IMP:diphosphate phospho-D-ribosyltransferase (EC 2.4.2.8), encoded by BJE04_RS13175.
- H2O + NAD + IMP <-> NADH + H+ + XMP in the cytosol. IMP:NAD+ oxidoreductase (EC 1.1.1.205), encoded by BJE04_RS03995.
- H2O + XMP -> Phosphate + Xanthosine in the cytosol. Xanthosine 5'-phosphate phosphohydrolase (EC 3.1.3.5), encoded by BJE04_RS04775 and BJE04_RS19270.
- Phosphate + Xanthosine <-> XAN + Ribose 1-phosphate in the cytosol. Xanthosine:orthophosphate ribosyltransferase (EC 2.4.2.-, 2.4.2.1), encoded by (BJE04_RS12745 and BJE04_RS17480) or BJE04_RS16725.
- PRPP + XAN -> PPi + H+ + XMP in the cytosol. XMP:pyrophosphate phosphoribosyltransferase (EC 2.4.2.22, 2.4.2.8), encoded by BJE04_RS13175 or BJE04_RS04345.
- H2O + ATP + L-Glutamine + XMP -> PPi + AMP + L-Glutamate + 3 H+ + GMP in the cytosol. Xanthosine-5'-phosphate:L-glutamine amido-ligase (AMP-forming) (EC 6.3.5.2), no gene assigned.
- H2O + GMP -> Phosphate + Guanosine in the cytosol. Guanosine 5'-monophosphate phosphohydrolase (EC 3.1.3.5), encoded by BJE04_RS04775 and BJE04_RS19270.
- ATP + Guanosine <-> ADP + H+ + GMP in the cytosol. ATP:guanosine 5'-phosphotransferase (EC 2.7.1.73), encoded by BJE04_RS19190 and BJE04_RS06745.
- ATP + H+ + GMP <-> ADP + GDP in the cytosol. ATP:GMP phosphotransferase (EC 2.7.4.8), encoded by BJE04_RS01475.
- Phosphate + Adenosine <-> Adenine + Ribose 1-phosphate in the cytosol. Adenosine:phosphate alpha-D-ribosyltransferase (EC 2.4.2.1), encoded by (BJE04_RS12745 and BJE04_RS17480) or BJE04_RS16725.
- PRPP + Adenine -> PPi + AMP + H+ in the cytosol. AMP:diphosphate phospho-D-ribosyltransferase (EC 2.4.2.7, 2.4.2.8), encoded by BJE04_RS11505.
- Phosphate + Deoxyadenosine <-> Adenine + deoxyribose-1-phosphate in the cytosol. Deoxyadenosine:orthophosphate ribosyltransferase (EC 2.4.2.1), encoded by (BJE04_RS12745 and BJE04_RS17480) or BJE04_RS16725.
- Phosphate + Deoxyinosine <-> HYXN + deoxyribose-1-phosphate in the cytosol. Deoxyinosine:orthophosphate ribosyltransferase (EC 2.4.2.1, 2.4.2.4), encoded by (BJE04_RS12745 and BJE04_RS17480) or BJE04_RS16725.
- ATP + Inosine <-> ADP + H+ + IMP in the cytosol. ATP:inosine 5'-phosphotransferase (EC 2.7.1.73), encoded by BJE04_RS19190 and BJE04_RS06745.
- GTP + trdrd -> H2O + dGTP + trdox in the cytosol. 2'-Deoxyguanosine 5'-triphosphate:oxydized-thioredoxin 2'-oxidoreductase (EC 1.17.4.2), encoded by BJE04_RS19920.
- ATP + dGDP <-> ADP + dGTP in the cytosol. ATP:dGDP phosphotransferase (EC 2.7.4.6), encoded by BJE04_RS03935.
- 5-Hydroxy-2-oxo-4-ureido-2,5-dihydro-1H-imidazole-5-carboxylate -> CO2 + (R)-Allantoin in the cytosol. rxn04457, no gene assigned.
- H2O + L-Glutamine + PRPP -> PPi + L-Glutamate + H+ + 5-Phosphoribosylamine in the cytosol. 5-phosphoribosylamine:diphosphate phospho-alpha-D-ribosyltransferase (glutamate-amidating) (EC 2.4.2.14), encoded by BJE04_RS11520.
- ATP + Glycine + 5-Phosphoribosylamine -> ADP + Phosphate + H+ + GAR in the cytosol. 5-Phospho-D-ribosylamine:glycine ligase (ADP-forming) (EC 6.3.4.13), encoded by BJE04_RS15190.
- ATP + GDP <-> ADP + GTP in the cytosol. ATP:GDP phosphotransferase (EC 2.7.4.6), encoded by BJE04_RS03935.
- H2O + AMP -> Phosphate + Adenosine in the cytosol. Adenosine 5'-monophosphate phosphohydrolase (EC 3.1.3.5), encoded by BJE04_RS04775 and BJE04_RS19270.
- H2O + H+ + Adenosine -> NH3 + Inosine in the cytosol. Adenosine aminohydrolase (EC 3.5.4.4), encoded by BJE04_RS20500.
- H2O + AppppA -> 2 ADP in the cytosol. P1,P4-bis(5'-adenosyl)-tetraphosphate nucleotidebisphosphohydrolase (EC 3.6.1.41), encoded by BJE04_RS02555.
- ATP + H+ + dGMP <-> ADP + dGDP in the cytosol. ATP:(d)GMP phosphotransferase (EC 2.7.4.12, 2.7.4.8), encoded by BJE04_RS01475.
- ATP + L-Aspartate + 5'-Phosphoribosyl-4-carboxy-5-aminoimidazole -> ADP + Phosphate + H+ + SAICAR in the cytosol. 1-(5-Phosphoribosyl)-5-amino-4-carboxyimidazole:L-aspartate ligase (ADP-forming) (EC 6.3.2.6), encoded by BJE04_RS07305.
- ATP + IDP <-> ADP + ITP in the cytosol. ATP:IDP phosphotransferase (EC 2.7.4.6), encoded by BJE04_RS03935.
- H2O + ADPribose -> AMP + 2 H+ + ribose-5-phosphate in the cytosol. ADPribose ribophosphohydrolase (EC 3.6.1.-, 3.6.1.13, 3.6.1.21), encoded by BJE04_RS18440 and BJE04_RS03045.
- ADP + trdrd -> H2O + dADP + trdox in the cytosol. 2'-Deoxyadenosine 5'-diphosphate:oxidized-thioredoxin 2'-oxidoreductase (EC 1.17.4.1), encoded by BJE04_RS06275 or BJE04_RS06280.
- ATP + H+ + dAMP <-> ADP + dADP in the cytosol. ATP:dAMP phosphotransferase (EC 2.7.4.11, 2.7.4.3), encoded by BJE04_RS05085.
- ATP + dADP <-> ADP + dATP in the cytosol. ATP:dADP phosphotransferase (EC 2.7.4.6), encoded by BJE04_RS03935.
- ATP + Sulfate <-> PPi + APS in the cytosol. ATP:sulfate adenylyltransferase (EC 2.7.7.4), encoded by BJE04_RS02265 or BJE04_RS02270.
- ATP + APS <-> ADP + 3-phosphoadenylylsulfate + H+ in the cytosol. ATP:adenylylsulfate 3'-phosphotransferase (EC 2.7.1.25), encoded by BJE04_RS02280.
- ATP + GTP <-> AMP + 2 H+ + Guanosine 5'-triphosphate,3'-diphosphate in the cytosol. ATP:GTP 3'-diphosphotransferase (EC 2.7.6.5), encoded by BJE04_RS13460 or BJE04_RS01465 or BJE04_RS17285.
- H2O + Guanosine 5'-triphosphate,3'-diphosphate -> Phosphate + H+ + Guanosine 3',5'-bis(diphosphate) in the cytosol. Guanosine 3'-diphosphate 5'-triphosphate 5'-phosphohydrolase (EC 3.6.1.11, 3.6.1.40), encoded by BJE04_RS15425.
- H2O + Guanosine 3',5'-bis(diphosphate) -> PPi + GDP in the cytosol. guanosine-3',5'-bis(diphosphate) 3'-diphosphohydrolase (EC 3.1.7.2), encoded by BJE04_RS01465.
- ATP -> PPi + H+ + cAMP in the cytosol. ATP diphosphate-lyase (cyclizing; 3',5'-cyclic-AMP-forming) (EC 4.6.1.1), encoded by (BJE04_RS03015 and BJE04_RS00700) or (BJE04_RS03015 and BJE04_RS00700).
- H2O + 2',3'-Cyclic AMP -> H+ + 3'-AMP in the cytosol. 2',3'-Cyclic AMP 3'-nucleotidohydrolase (EC 3.1.4.16), encoded by BJE04_RS02255.
- H2O + 2',3'-Cyclic GMP -> H+ + Gp in the cytosol. 2',3'-Cyclic GMP 3'-nucleotidohydrolase (EC 3.1.4.16), encoded by BJE04_RS02255.
- H2O + dAMP -> Phosphate + Deoxyadenosine in the cytosol. 2'-Deoxyadenosine 5'-monophosphate phosphohydrolase (EC 3.1.3.5), encoded by BJE04_RS04775 and BJE04_RS19270.
- H2O + H+ + Deoxyadenosine -> NH3 + Deoxyinosine in the cytosol. Deoxyadenosine aminohydrolase (EC 3.5.4.4), encoded by BJE04_RS20500.
- GDP + trdrd -> H2O + dGDP + trdox in the cytosol. 2'-Deoxyguanosine 5'-diphosphate:oxidized-thioredoxin 2'-oxidoreductase (EC 1.17.4.1), encoded by BJE04_RS06275 or BJE04_RS06280.
- ATP + trdrd -> H2O + dATP + trdox in the cytosol. 2'-Deoxyadenosine 5'-triphosphate:oxydized-thioredoxin 2'-oxidoreductase (EC 1.17.4.2), encoded by BJE04_RS19920.